# Glyoxylate and dicarboxylate metabolism - Campylobacter lari RM16712
KEGG pathway clm00630
Organism: Campylobacter lari RM16712 (Prokaryotes > Bacteria > Campylobacterota > Campylobacter)
Derived from the reference map by orthology, which does not show that the pathway is active here.
Class: Metabolism > Carbohydrate metabolism

Reactions:
  2-Phosphoglycolate => Glycolate. 2-Phosphoglycolate + H2O <=> Glycolate + Orthophosphate (R01334, EC 3.1.3.18). Catalysed by phosphoglycolate phosphatase: UPTC16712_0792, UPTC16712_0384.
  Glycolate + Oxygen <=> Glyoxylate + Hydrogen peroxide (R00475, EC 1.1.3.15). Catalysed by glycolate dehydrogenase FAD-linked subunit: UPTC16712_1229; glycolate dehydrogenase iron-sulfur subunit: UPTC16712_1136.
  Hydrogen peroxide => Oxygen. 2 Hydrogen peroxide <=> Oxygen + 2 H2O (R00009, EC 1.11.1.6). Catalysed by catalase: katA (UPTC16712_0282), UPTC16712_1387.
  Glycine => L-Serine. 5,10-Methylenetetrahydrofolate + Glycine + H2O <=> Tetrahydrofolate + L-Serine (R00945, EC 2.1.2.1). Catalysed by glycine hydroxymethyltransferase: glyA (UPTC16712_0495).
  (S)-Malate <=> Oxaloacetate. (S)-Malate + NAD+ <=> Oxaloacetate + NADH + H+ (R00342, EC 1.1.1.37). Catalysed by malate dehydrogenase: mdh (UPTC16712_0836).
  Formate <=> CO2. Formate + NAD+ <=> H+ + CO2 + NADH (R00519, EC 1.17.1.9). Catalysed by formate dehydrogenase major subunit: fdhF (UPTC16712_0355); formate dehydrogenase iron-sulfur subunit: fdhG (UPTC16712_0356); formate dehydrogenase subunit gamma: fdhC (UPTC16712_0352).
  Glycolate => Glyoxylate. Glycolate + Acceptor <=> Glyoxylate + Reduced acceptor (R00476, EC 1.1.99.14). Catalysed by glycolate dehydrogenase FAD-linked subunit: UPTC16712_1229; glycolate dehydrogenase iron-sulfur subunit: UPTC16712_1136.
  L-Glutamate => L-Glutamine. ATP + L-Glutamate + Ammonia <=> ADP + Orthophosphate + L-Glutamine (R00253, EC 6.3.1.2). Catalysed by glutamine synthetase: glnA (UPTC16712_1005).
  N-Formylderivatives => Formate. 10-Formyltetrahydrofolate + H2O <=> Formate + Tetrahydrofolate (R00944, EC 3.5.1.10). Catalysed by formyltetrahydrofolate deformylase: purU (UPTC16712_1006).
